One subsystem of AGORA2 Escherichia coli O103H25 str NIPH 11060424, a genome-scale metabolic model of Escherichia coli O103H25 str NIPH 11060424, version 2.01: 31 reactions and 47 genes.

- 5-Dehydro-D-gluconate + proton + Nicotinamide adenine dinucleotide phosphate - reduced ⇌ D-gluconate + Nicotinamide adenine dinucleotide phosphate in the cytosol. 5-dehydro-D-gluconate reductase (EC 1.1.1.69), encoded by M3E_RS0123760 or WP_000998695.1.
- D-gluconate → 2-Dehydro-3-deoxy-D-gluconate + Water in the cytosol. Gluconate dehydratase (EC 4.2.1.39), encoded by WP_001273771.1.
- ATP + D-gluconate → 6-Phospho-D-gluconate + ADP + proton in the cytosol. gluconokinase (EC 2.7.1.12), encoded by (WP_000108324.1 or M3E_RS0123770 or M3E_RS0119440) or (M3E_RS0119440 or WP_000108324.1 or M3E_RS0123770).
- 6-Phospho-D-gluconate → 2-Dehydro-3-deoxy-D-gluconate 6-phosphate + Water in the cytosol. 6-phosphogluconate dehydratase (EC 4.2.1.12), encoded by 1101440.4.1880_2.peg.
- 2-Dehydro-3-deoxy-D-gluconate 6-phosphate → Glyceraldehyde 3-phosphate + Pyruvate in the cytosol. 2-dehydro-3-deoxy-phosphogluconate aldolase (EC 4.1.2.14), no gene assigned.
- 2-deoxy-D-ribose 5-phosphate(2-) ⇌ Acetaldehyde + Glyceraldehyde 3-phosphate in the cytosol. 2-Deoxy-D-ribose-5-phosphate acetaldehyde-lyase (EC 4.1.2.4), encoded by M3E_RS0124420.
- Glyceraldehyde 3-phosphate + Sedoheptulose 7-phosphate ⇌ D-Erythrose 4-phosphate + D-Fructose 6-phosphate in the cytosol. Transaldolase (EC 2.2.1.2), encoded by 1101440.4.2688_41.peg or 1101440.4.3_41.peg.
- Sedoheptulose 1,7-bisphosphate ⇌ Dihydroxyacetone phosphate + D-Erythrose 4-phosphate in the cytosol. Sedoheptulose 1,7-bisphosphate D-glyceraldehyde-3-phosphate-lyase (EC 4.1.2.13), encoded by (M3E_RS0116280 or M3E_RS01000000128465) or M3E_RS0111290.
- D-Erythrose 4-phosphate + D-xylulose 5-phosphate(2-) ⇌ D-Fructose 6-phosphate + Glyceraldehyde 3-phosphate in the cytosol. Transketolase (EC 2.2.1.1), encoded by 1101440.4.2689_42.peg or 1101440.4.3198_42.peg.
- proton + Thiamine diphosphate + D-xylulose 5-phosphate(2-) ⇌ alpha,beta-Dihydroxyethyl-ThDP + Glyceraldehyde 3-phosphate in the cytosol. D-xylulose-5-phosphate:thiamin diphosphate glycolaldehydetransferase, encoded by WP_000006806.1.
- alpha-D-Ribose 5-phosphate + D-xylulose 5-phosphate(2-) ⇌ Glyceraldehyde 3-phosphate + Sedoheptulose 7-phosphate in the cytosol. Transketolase (EC 2.2.1.1), encoded by 1101440.4.2689_42.peg or 1101440.4.3198_42.peg.
- ATP + Sedoheptulose 7-phosphate → ADP + proton + Sedoheptulose 1,7-bisphosphate in the cytosol. ATPSedoheptulose 7-phosphate 1-phosphotransferase (EC 2.7.1.11), encoded by M3E_RS0121625.
- 6-Phospho-D-gluconate + Nicotinamide adenine dinucleotide phosphate → Carbon dioxide + Nicotinamide adenine dinucleotide phosphate - reduced + D-ribulose 5-phosphate(2-) in the cytosol. Phosphogluconate Dehydrogenase (EC 1.1.1.351, 1.1.1.44), encoded by 1101440.4.2106_18.peg.
- D-ribulose 5-phosphate(2-) ⇌ D-xylulose 5-phosphate(2-) in the cytosol. Ribulose 5-Phosphate 3-Epimerase (EC 5.1.3.1), encoded by M3E_RS0110555 or WP_000816280.1 or WP_001062775.1 or M3E_RS0119180.
- alpha-D-Ribose 5-phosphate ⇌ D-ribulose 5-phosphate(2-) in the cytosol. Ribose-5-Phosphate Isomerase (EC 5.3.1.6), encoded by 1101440.4.2073_40.peg or 1101440.4.4487_40.peg.
- ATP + 2-deoxy-D-ribose → 2-deoxy-D-ribose 5-phosphate(2-) + ADP + proton in the cytosol. Deoxyribokinase (EC 2.7.1.15), encoded by M3E_RS0120685 or WP_001300603.1 or WP_000196715.1.
- 2-Deoxy-D-ribose 1-phosphate ⇌ 2-deoxy-D-ribose 5-phosphate(2-) in the cytosol. 2-Deoxy-D-Ribose 1-Phosphate 1, 5-Phosphomutase Ec:5.4.2.7, encoded by (WP_000341678.1 or WP_000090616.1 or M3E_RS0124435) or M3E_RS0123125.
- D-Glucose 6-phosphate + Nicotinamide adenine dinucleotide phosphate → 6-phospho-D-glucono-1,5-lactone + proton + Nicotinamide adenine dinucleotide phosphate - reduced in the cytosol. glucose 6-phosphate dehydrogenase, encoded by M3E_RS0109475 or WP_000301727.1.
- 6-phospho-D-glucono-1,5-lactone + Water → 6-Phospho-D-gluconate + proton in the cytosol. 6-Phosphogluconolactonase (EC 3.1.1.31), encoded by 1101440.4.803_32.peg.
- D-glucose [periplasm] + Water [periplasm] + Ubiquinone-8 [cytosol] → D-gluconate [periplasm] + proton [periplasm] + Ubiquinol-8 [cytosol]. Glucose dehydrogenase (ubiquinone-8 as acceptor), periplasmatic, no gene assigned.
- beta D-glucose + Menaquinone 8 ⇌ Gluconolactone + Menaquinol 8 in the cytosol. beta-D-Glucose:quinone 1-oxoreductase (menaquinone), encoded by 1101440.4.119_17.peg.
- beta D-glucose + Ubiquinone-8 → Gluconolactone + Ubiquinol-8 in the cytosol. beta-D-Glucose:quinone 1-oxoreductase (ubiquinone), irreversible, encoded by 1101440.4.119_17.peg.
- Sedoheptulose + ATP ⇌ Sedoheptulose 1-phosphate + ADP + proton in the cytosol. ATP:Sedoheptulose 1-Phosphotransferase (EC 2.7.1.3), encoded by M3E_RS0122225.
- 5-Dehydro-D-gluconate + proton + Nicotinamide adenine dinucleotide - reduced ⇌ L-Idonate + Nicotinamide adenine dinucleotide in the cytosol. L-idonate 5-dehydrogenase (EC 1.1.1.264), encoded by (M3E_RS0123765 or WP_001197416.1) or (WP_001197416.1 or M3E_RS0123765).
- 5-Dehydro-D-gluconate + proton + Nicotinamide adenine dinucleotide phosphate - reduced → L-Idonate + Nicotinamide adenine dinucleotide phosphate in the cytosol. L-indonate 5-dehydrogenase (NADP) (EC 1.1.1.264), encoded by (WP_001197416.1 or M3E_RS0123765) or (M3E_RS0123765 or WP_001197416.1).
- alpha-D-Ribose 1-phosphate ⇌ alpha-D-Ribose 5-phosphate in the cytosol. Phosphopentomutase (EC 5.4.2.-, 5.4.2.2, 5.4.2.7), encoded by (WP_000341678.1 or WP_000090616.1 or M3E_RS0124435) or (WP_000775779.1 or M3E_RS0107040) or M3E_RS0123125.
- ATP + alpha-D-Ribose 5-phosphate ⇌ AMP + proton + 5-Phospho-alpha-D-ribose 1-diphosphate in the cytosol. Phosphoribosylpyrophosphate Synthetase (EC 2.7.6.1), encoded by M3E_RS0106245 or WP_001298109.1.
- ATP + D-ribose → ADP + proton + alpha-D-Ribose 5-phosphate in the cytosol. Ribokinase (EC 2.7.1.15), encoded by M3E_RS0120685 or WP_001300603.1 or WP_000196715.1.
- ATP + D-ribulose → ADP + proton + D-ribulose 5-phosphate(2-) in the cytosol. D-Ribulokinase (EC 2.7.1.47), encoded by (WP_000951795.1 or M3E_RS0100280) or (M3E_RS0111330 or WP_001195623.1).
- ATP + L-Ribulose → ADP + proton + L-Ribulose 5-phosphate in the cytosol. L-ribulokinase (L-ribulose) (EC 2.7.1.16), encoded by M3E_RS0100280 or WP_000951795.1.
- ATP + D-xylulose → ADP + proton + D-xylulose 5-phosphate(2-) in the cytosol. Xylulokinase (EC 2.7.1.17), encoded by M3E_RS0121920.

Genes: M3E_RS0123760, WP_000998695.1, M3E_RS0120685, WP_001300603.1, WP_000196715.1, M3E_RS0124420, 1101440.4.1880_2.peg, M3E_RS0116280, M3E_RS01000000128465, M3E_RS0111290, M3E_RS0109475, WP_000301727.1, WP_001273771.1, 1101440.4.2106_18.peg, WP_000108324.1, M3E_RS0123770, M3E_RS0119440, 1101440.4.119_17.peg, M3E_RS0122225, M3E_RS0123765, WP_001197416.1, M3E_RS0121625, 1101440.4.803_32.peg, WP_000341678.1, WP_000090616.1, M3E_RS0124435, WP_000775779.1, M3E_RS0107040, M3E_RS0123125, M3E_RS0106245, WP_001298109.1, WP_000951795.1, M3E_RS0100280, M3E_RS0111330, WP_001195623.1, M3E_RS0110555, WP_000816280.1, WP_001062775.1, M3E_RS0119180, 1101440.4.2073_40.peg, 1101440.4.4487_40.peg, 1101440.4.2688_41.peg, 1101440.4.3_41.peg, WP_000006806.1, 1101440.4.2689_42.peg, 1101440.4.3198_42.peg, M3E_RS0121920

Subsystem: Pentose phosphate pathway